One subsystem of lane122s000543_bin.1.p (franciscozorrilla/soil_auxo), a genome-scale metabolic model of an organism or community that the file does not name: 4 reactions and 2 genes.
The model file names no subsystems; reactions are grouped by the subsystem or pathway that their identifiers have in BiGG, VMH, KEGG or MetaCyc, so a group may be only a fragment of its pathway.

- Citrate ⇌ Isocitrate in the cytosol. Aconitate hydratase (EC 4.2.1.3), no gene assigned. Rhea 10336, 10337; KEGG R01324; MetaNetX MNXR95384.
- 2-Oxoglutarate + CoA + NAD+ → CO2 + NADH + Succinyl-CoA in the cytosol. 2-Oxogluterate dehydrogenase (EC 1.2.1.52, 1.2.4.2, 1.8.1.4, 2.3.1.61), encoded by NODE_2_length_541724_cov_114_847661_487. Rhea 27786, 27787; KEGG R08549; MetaNetX MNXR95655.
- L-Malate + Ubiquinone-8 → Oxaloacetate + Ubiquinol-8 in the cytosol. Malate dehydrogenase (ubiquinone 8 as acceptor), encoded by NODE_1_length_546875_cov_126_235881_243. Rhea 29083, 29084; MetaNetX MNXR101440.
- L-Malate + Menaquinone 8 → Menaquinol 8 + Oxaloacetate in the cytosol. Malate dehydrogenase (menaquinone 8 as acceptor), encoded by NODE_1_length_546875_cov_126_235881_243. Rhea 29087, 29088; MetaNetX MNXR101441.

Subsystem: Citric Acid Cycle